Pathway: Folate transport and metabolism - Massilia sp. YMA4
KEGG pathway masy04981
Organism: Massilia sp. YMA4 (Prokaryotes > Bacteria > Betaproteobacteria > Massilia)
Genes are placed on KEGG's reference pathway by orthology. The organism may not use every step.
Class: Organismal Systems > Digestive system

Genes
DPH57_22265: 5-formyltetrahydrofolate cyclo-ligase [K01934; EC 6.3.3.2]
DPH57_07200: dihydrofolate reductase [K00287; EC 1.5.1.3]
glyA (DPH57_04855): serine hydroxymethyltransferase [K00600; EC 2.1.2.1]
glyA (DPH57_11480): serine hydroxymethyltransferase [K00600; EC 2.1.2.1]
DPH57_07185: thymidylate synthase [K00560; EC 2.1.1.45]
DPH57_15725: methionine synthase [K00548; EC 2.1.1.13]
